Beta oxidation of odd-chain fatty acids (mitochondrial) in Homo sapiens
Subsystem of blankName (saracardoso/Metabolic_Models), a genome-scale metabolic model of Homo sapiens. It holds 38 reactions and 12 genes.

- FAD + heneicosanoyl-CoA -> (2E)-heneicosenoyl-CoA + FADH2 in the mitochondria. MAR03170 (EC 1.3.8.7, 1.3.8.8, 1.3.8.9, 1.3.99.-), encoded by ACADVL or ACADL or ACADM or ACAD9.
- (2E)-heneicosenoyl-CoA + H2O -> 3-hydroxyheneicosanoyl-CoA in the mitochondria. MAR03171 (EC 4.2.1.17), encoded by HADHA and EHHADH and ECHS1.
- 3-hydroxyheneicosanoyl-CoA + NAD+ -> 3-oxoheneicosanoyl-CoA + H+ + NADH in the mitochondria. MAR03172 (EC 1.1.1.35, 1.1.1.211), encoded by HSD17B10 and HADHA and HADH.
- 3-oxoheneicosanoyl-CoA + CoA -> acetyl-CoA + nonadecanoyl-CoA in the mitochondria. MAR03173 (EC 2.3.1.16, 1.1.1.211), encoded by HADHA and HADHB and ACAA2.
- FAD + nonadecanoyl-CoA -> (2E)-nonadecenoyl-CoA + FADH2 in the mitochondria. MAR03174 (EC 1.3.8.7, 1.3.8.8, 1.3.8.9, 1.3.99.-), encoded by ACADVL or ACADL or ACADM or ACAD9.
- (2E)-nonadecenoyl-CoA + H2O -> 3-hydroxynonadecanoyl-CoA in the mitochondria. MAR03175 (EC 4.2.1.17), encoded by HADHA and EHHADH and ECHS1.
- 3-hydroxynonadecanoyl-CoA + NAD+ -> 3-oxononadecanoyl-CoA + H+ + NADH in the mitochondria. MAR03176 (EC 1.1.1.35, 1.1.1.211), encoded by HSD17B10 and HADHA and HADH.
- 3-oxononadecanoyl-CoA + CoA -> acetyl-CoA + heptadecanoyl-CoA in the mitochondria. MAR03177 (EC 2.3.1.16, 1.1.1.211), encoded by HADHA and HADHB and ACAA2.
- FAD + heptadecanoyl-CoA -> (2E)-heptadecenoyl-CoA + FADH2 in the mitochondria. MAR03178 (EC 1.3.8.7, 1.3.8.8, 1.3.8.9, 1.3.99.-), encoded by ACADVL or ACADL or ACADM or ACAD9.
- (2E)-heptadecenoyl-CoA + H2O -> 3-hydroxyheptadecanoyl-CoA in the mitochondria. MAR03179 (EC 4.2.1.17), encoded by HADHA and EHHADH and ECHS1.
- 3-hydroxyheptadecanoyl-CoA + NAD+ -> 3-oxoheptadecanoyl-CoA + H+ + NADH in the mitochondria. MAR03180 (EC 1.1.1.35, 1.1.1.211), encoded by HSD17B10 and HADHA and HADH.
- 3-oxoheptadecanoyl-CoA + CoA -> acetyl-CoA + pentadecanoyl-CoA in the mitochondria. MAR03181 (EC 2.3.1.16, 1.1.1.211), encoded by HADHA and HADHB and ACAA2.
- FAD + pentadecanoyl-CoA -> (2E)-pentadecenoyl-CoA + FADH2 in the mitochondria. MAR03182 (EC 1.3.8.7, 1.3.8.8, 1.3.8.9, 1.3.99.-), encoded by ACADVL or ACADL or ACADM or ACAD9.
- (2E)-pentadecenoyl-CoA + H2O -> 3-hydroxypentadecanoyl-CoA in the mitochondria. MAR03183 (EC 4.2.1.17), encoded by HADHA and EHHADH and ECHS1.
- 3-hydroxypentadecanoyl-CoA + NAD+ -> 3-oxopentadecanoyl-CoA + H+ + NADH in the mitochondria. MAR03184 (EC 1.1.1.35, 1.1.1.211), encoded by HSD17B10 and HADHA and HADH.
- 3-oxopentadecanoyl-CoA + CoA -> acetyl-CoA + tridecanoyl-CoA in the mitochondria. MAR03185 (EC 2.3.1.16, 1.1.1.211), encoded by HADHA and HADHB and ACAA2.
- FAD + tridecanoyl-CoA -> (2E)-tridecenoyl-CoA + FADH2 in the mitochondria. MAR03186 (EC 1.3.8.7, 1.3.8.8, 1.3.8.9, 1.3.99.-), encoded by ACADVL or ACADL or ACADM or ACAD9.
- (2E)-tridecenoyl-CoA + H2O -> 3-hydroxytridecanoyl-CoA in the mitochondria. MAR03187 (EC 4.2.1.17), encoded by HADHA and EHHADH and ECHS1.
- 3-hydroxytridecanoyl-CoA + NAD+ -> 3-oxotridecanoyl-CoA + H+ + NADH in the mitochondria. MAR03188 (EC 1.1.1.35, 1.1.1.211), encoded by HSD17B10 and HADHA and HADH.
- 3-oxotridecanoyl-CoA + CoA -> acetyl-CoA + undecanoyl-CoA in the mitochondria. MAR03189 (EC 2.3.1.16, 1.1.1.211), encoded by HADHA and HADHB and ACAA2.
- FAD + undecanoyl-CoA -> (2E)-undecenoyl-CoA + FADH2 in the mitochondria. MAR03190 (EC 1.3.8.7, 1.3.99.-), encoded by ACADM or ACAD9.
- (2E)-undecenoyl-CoA + H2O -> 3-hydroxyundecanoyl-CoA in the mitochondria. MAR03191 (EC 4.2.1.17), encoded by HADHA and EHHADH and ECHS1.
- 3-hydroxyundecanoyl-CoA + NAD+ -> 3-oxoundecanoyl-CoA + H+ + NADH in the mitochondria. MAR03192 (EC 1.1.1.35, 1.1.1.211), encoded by HSD17B10 and HADHA and HADH.
- 3-oxoundecanoyl-CoA + CoA -> acetyl-CoA + nonanoyl-CoA in the mitochondria. MAR03193 (EC 2.3.1.16, 1.1.1.211), encoded by HADHA and HADHB and ACAA2.
- FAD + nonanoyl-CoA -> (2E)-nonenoyl-CoA + FADH2 in the mitochondria. MAR03194 (EC 1.3.8.7, 1.3.99.-), encoded by ACADM or ACAD9.
- (2E)-nonenoyl-CoA + H2O -> 3-hydroxynonanoyl-CoA in the mitochondria. MAR03195 (EC 4.2.1.17), encoded by HADHA and EHHADH and ECHS1.
- 3-hydroxynonanoyl-CoA + NAD+ -> 3-oxononanoyl-CoA + H+ + NADH in the mitochondria. MAR03196 (EC 1.1.1.35, 1.1.1.211), encoded by HSD17B10 and HADHA and HADH.
- 3-oxononanoyl-CoA + CoA -> acetyl-CoA + heptanoyl-CoA in the mitochondria. MAR03197 (EC 2.3.1.16, 1.1.1.211), encoded by HADHA and HADHB and ACAA2.
- FAD + heptanoyl-CoA -> (2E)-heptenoyl-CoA + FADH2 in the mitochondria. MAR03198 (EC 1.3.8.7, 1.3.99.-), encoded by ACADM or ACAD9.
- (2E)-heptenoyl-CoA + H2O -> 3-hydroxyheptanoyl-CoA in the mitochondria. MAR03199 (EC 4.2.1.17), encoded by HADHA and EHHADH and ECHS1.
- 3-hydroxyheptanoyl-CoA + NAD+ -> 3-oxoheptanoyl-CoA + H+ + NADH in the mitochondria. MAR03200 (EC 1.1.1.35, 1.1.1.211), encoded by HSD17B10 and HADHA and HADH.
- 3-oxoheptanoyl-CoA + CoA -> acetyl-CoA + pentanoyl-CoA in the mitochondria. MAR03201 (EC 2.3.1.16, 1.1.1.211), encoded by HADHA and HADHB and ACAA2.
- FAD + pentanoyl-CoA -> (2E)-pentenoyl-CoA + FADH2 in the mitochondria. MAR03202 (EC 1.3.8.5), encoded by ACADSB.
- (2E)-pentenoyl-CoA + H2O -> 3-hydroxypentanoyl-CoA in the mitochondria. MAR03203 (EC 4.2.1.17), encoded by HADHA and EHHADH and ECHS1.
- 3-hydroxypentanoyl-CoA + NAD+ -> 3-oxopentanoyl-CoA + H+ + NADH in the mitochondria. MAR03204 (EC 1.1.1.35, 1.1.1.211), encoded by HSD17B10 and HADHA and HADH.
- 3-oxopentanoyl-CoA + CoA -> acetyl-CoA + propanoyl-CoA in the mitochondria. MAR03205 (EC 2.3.1.16, 1.1.1.211), encoded by HADHA and HADHB and ACAA2.
- (10Z)-heptadecenoyl-CoA + 7 CoA + 6 FAD + 7 H2O + 7 NAD+ -> 7 acetyl-CoA + 6 FADH2 + 7 H+ + 7 NADH + propanoyl-CoA in the mitochondria. MAR03396, no gene assigned. Closed in the default model.
- 9-heptadecenoyl-CoA + 7 CoA + 6 FAD + 7 H2O + 7 NAD+ -> 7 acetyl-CoA + 6 FADH2 + 7 H+ + 7 NADH + propanoyl-CoA in the mitochondria. MAR03397, no gene assigned. Closed in the default model.